One subsystem of Gut microbiome atlas model msp_0655, a genome-scale metabolic model of [Ruminococcus] sp. 2789STDY5608817 / [Eubacterium] sp. 2789STDY5834872 (metagenomic species pangenome msp_0655): 26 reactions.
The model file names no subsystems; reactions are grouped by the subsystem or pathway that their identifiers have in BiGG, VMH, KEGG or MetaCyc, so a group may be only a fragment of its pathway.

1. L-Glutamate 5-semialdehyde:NAD+ oxidoreductase, EC 1.5.1.12
   H2O + NAD + L-Glutamate5-semialdehyde → NADH + L-Glutamate + 2 H+  (cytosol)

2. ATP:L-glutamate 5-phosphotransferase, EC 2.7.2.11
   ATP + L-Glutamate + H+ ⇌ ADP + L-Glutamyl 5-phosphate  (cytosol)

3. Acetyl-CoA:L-glutamate N-acetyltransferase, EC 2.3.1.1
   Acetyl-CoA + L-Glutamate → CoA + H+ + N-Acetyl-L-glutamate  (cytosol)

4. N2-Acetyl-L-ornithine:L-glutamate N-acetyltransferase, EC 2.3.1.35
   L-Glutamate + N-Acetylornithine ⇌ Ornithine + N-Acetyl-L-glutamate  (cytosol)

5. L-Ornithine carboxy-lyase, EC 4.1.1.17
   Ornithine + H+ → CO2 + Putrescine  (cytosol)

6. L-Ornithine ammonia-lyase(cyclizing), EC 4.3.1.12
   Ornithine → NH3 + H+ + L-Proline  (cytosol)

7. L-Proline:NAD+ 5-oxidoreductase, EC 1.5.1.2
   NAD + L-Proline ⇌ NADH + H+ + 1-Pyrroline-5-carboxylate  (cytosol)

8. L-Proline:NADP+ 5-oxidoreductase, EC 1.5.1.2
   NADP + L-Proline ⇌ NADPH + H+ + 1-Pyrroline-5-carboxylate  (cytosol)

9. L-Proline racemase, EC 5.1.1.4
   L-Proline ⇌ D-Proline  (cytosol)

10. 5-Aminopentanoate:lipoate oxidoreductase (cyclizing), EC 1.4.1.12, 1.21.4.1
   H+ + D-Proline + Dihydrolipoate → 5-Aminopentanoate + Lipoate  (cytosol)

11. Carbamoyl-phosphate:L-ornithine carbamoyltransferase, EC 2.1.3.3
   Ornithine + Carbamoylphosphate → Phosphate + 2 H+ + Citrulline  (cytosol)

12. L-Arginine,NADPH:oxygen oxidoreductase (nitric-oxide-forming), EC 1.14.13.39
   3 NADPH + 4 O2 + 2 L-Arginine + 3 H+ ⇌ 4 H2O + 3 NADP + 2 Citrulline + 2 NO  (cytosol)

13. ATP:N-acetyl-L-glutamate 5-phosphotransferase, EC 2.7.2.8
   ATP + H+ + N-Acetyl-L-glutamate ⇌ ADP + n-acetylglutamyl-phosphate  (cytosol)

14. N-Acetyl-L-glutamate-5-semialdehyde:NADP+ 5-oxidoreductase, EC 1.2.1.38
   NADP + Phosphate + 2-Acetamido-5-oxopentanoate ⇌ NADPH + n-acetylglutamyl-phosphate  (cytosol)

15. N2-Acetyl-L-ornithine:2-oxoglutarate aminotransferase, EC 2.6.1.11
   2-Oxoglutarate + N-Acetylornithine ⇌ L-Glutamate + 2-Acetamido-5-oxopentanoate  (cytosol)

16. L-Arginine amidinohydrolase, EC 3.5.3.1
   H2O + L-Arginine → Ornithine + Urea  (cytosol)

17. L-Arginine carboxy-lyase, EC 4.1.1.19
   L-Arginine + H+ → CO2 + Agmatine  (cytosol)

18. 4-Aminobutyraldehyde:NAD+ oxidoreductase, EC 1.2.1.3
   H2O + NADP + 4-Aminobutanal → NADPH + 2 H+ + GABA  (cytosol)

19. 4-aminobutanal:NAD+ 1-oxidoreductase, EC 1.2.1.19, 1.2.1.3
   H2O + NAD + 4-Aminobutanal → NADH + 2 H+ + GABA  (cytosol)

20. trans-4-Hydroxy-L-proline:NAD+ 5-oxidoreductase, EC 1.5.1.2, 1.5.1.12
   NAD + trans-4-Hydroxy-L-proline ⇌ NADH + H+ + 3-Hydroxy-L-1-pyrroline-5-carboxylate  (cytosol)

21. trans-4-Hydroxy-L-proline:NADP+ 5-oxidoreductase, EC 1.5.1.2, 1.5.1.12
   NADP + trans-4-Hydroxy-L-proline ⇌ NADPH + H+ + 3-Hydroxy-L-1-pyrroline-5-carboxylate  (cytosol)

22. trans-L-3-Hydroxyproline hydro-lyase, EC 4.2.1.77
   trans-L-3-Hydroxyproline → H2O + 1-Pyrroline-2-carboxylate  (cytosol)

23. N4-Acetylaminobutanal:NAD+ oxidoreductase, EC 1.2.1.3
   H2O + NAD + N4-Acetylaminobutanal → NADH + 2 H+ + 4-Acetamidobutanoate  (cytosol)

24. L-erythro-4-Hydroxyglutamate:NAD+ oxidoreductase, EC 1.5.1.12, 1.5.99.8
   H2O + NAD + L-4-Hydroxyglutamatesemialdehyde → NADH + 2 H+ + 4-Hydroxy-L-glutamate  (cytosol)

25. L-1-Pyrroline-3-hydroxy-5-carboxylate:NAD+ oxidoreductase, EC 1.5.1.12
   NADH + H+ + 4-Hydroxy-L-glutamate → 2 H2O + NAD + 3-Hydroxy-L-1-pyrroline-5-carboxylate  (cytosol)

26. L-1-Pyrroline-3-hydroxy-5-carboxylate:NADP+ oxidoreductase, EC 1.5.1.12
   NADPH + H+ + 4-Hydroxy-L-glutamate → 2 H2O + NADP + 3-Hydroxy-L-1-pyrroline-5-carboxylate  (cytosol)

Subsystem: Arginine and proline metabolism